KBase model GCF_000018945.1: Reactions with no subsystem (part 1 of 2)
Organism: Thermotoga neapolitana DSM 4359
189 reactions and 158 genes.

1. anteisoheptadecanoyl-lipoteichoic acid synthesis (n=24), linked, N-acetylglucosamine substituted, EC 2.7.8.-
   24 UDP-N-acetylglucosamine + Anteisoheptadecanoyllipoteichoic acid (n=24), linked, unsubstituted ⇌ 24 UDP + Anteisoheptadecanoyllipoteichoic acid (n=24), linked, N-acetyl-D-glucosamine  (cytosol)
   Genes: CTN_RS05630 and CTN_RS08845

2. citrate hydroxymutase, EC 4.2.1.3
   Citrate ⇌ Isocitrate  (cytosol)
   Genes: CTN_RS01930 and CTN_RS01935

3. [Acyl-carrier-protein] acetyltransferase
   CoA + Myristoyl-ACP ⇌ Myristoyl-CoA + ACP  (cytosol)
   Genes: CTN_RS08880

4. myristoyl-glycerol-3-phosphate O-acyltransferase, EC 2.3.1.15
   Glycerol-3-phosphate + Myristoyl-CoA → CoA + 1-tetradecanoyl-sn-glycerol 3-phosphate  (cytosol)
   Genes: CTN_RS02715 and CTN_RS05185 and CTN_RS09655

5. myristoyl-1-acylglycerol-3-phosphate O-acyltransferase, EC 2.3.1.51
   H+ + Myristoyl-CoA + 1-tetradecanoyl-sn-glycerol 3-phosphate → CoA + 1,2-ditetradecanoyl-sn-glycerol 3-phosphate  (cytosol)
   Genes: CTN_RS04345

6. stearyl-ACP:[acyl-carrier-protein] transferase, EC 2.3.1.3
   CoA + H+ + Octodecanoyl-ACP ⇌ strcoa + ACP  (cytosol)
   Genes: CTN_RS08880

7. stearoyl-1-acylglycerol-3-phosphate O-acyltransferase, EC 2.3.1.51
   H+ + strcoa + 1-octadecanoyl-sn-glycerol 3-phosphate → CoA + 1,2-dioctadecanoyl-sn-glycerol 3-phosphate  (cytosol)
   Genes: CTN_RS04345

8. 13-methyl-tetra-decanoyl-ACP:[acyl-carrier-protein] transferase, EC 2.3.1.0
   CoA + 2 H+ + 13-methyl-tetra-decanoyl-ACP ⇌ fa3coa + ACP  (cytosol)
   Genes: CTN_RS08880

9. isopentadecanoyl-glycerol-3-phosphate O-acyltransferase, EC 2.3.1.15
   Glycerol-3-phosphate + fa3coa → CoA + 1-isopentadecanoyl-sn-glycerol 3-phosphate  (cytosol)
   Genes: CTN_RS02715 and CTN_RS09655 and CTN_RS05185

10. isopentadecanoyl-1-acylglycerol-3-phosphate O-acyltransferase, EC 2.3.1.51
   fa3coa + 1-isopentadecanoyl-sn-glycerol 3-phosphate → CoA + H+ + 1,2-diisopentadecanoyl-sn-glycerol 3-phosphate  (cytosol)
   Genes: CTN_RS04345

11. isopentadecanoyl-Diacylglycerol kinase, EC 2.7.1.107
   ATP + 1,2-Diisopentadecanoyl-sn-glycerol ⇌ ADP + 1,2-diisopentadecanoyl-sn-glycerol 3-phosphate  (cytosol)
   Genes: CTN_RS01290

12. isopentadecanoyl-phosphatidate cytidylyltransferase, EC 2.7.7.41
   CTP + 1,2-diisopentadecanoyl-sn-glycerol 3-phosphate ⇌ PPi + H+ + CDP-1,2-diisopentadecanoylglycerol  (cytosol)
   Genes: CTN_RS05945

13. isopentadecanoyl-CDPdiacylglycerol:sn-glycerol-3-phosphate 3-phosphatidyltransferase, EC 2.7.8.5
   Glycerol-3-phosphate + CDP-1,2-diisopentadecanoylglycerol ⇌ CMP + Diisopentadecanoylphosphatidylglycerophosphate  (cytosol)
   Genes: CTN_RS03920

14. 2-methylbutanoyl-CoA:[acyl-carrier-protein] transferase, EC 2.3.1.0
   2-Methylbutyryl-CoA + ACP ⇌ CoA + H+ + 2-methylbutyryl-ACP  (cytosol)
   Genes: CTN_RS08880

15. 4-methyl-3-oxo-hexanoyl-ACP:malonyl-[acyl-carrier-protein] C-acyltransferase (decarboxylating), EC 2.3.1.0
   Malonyl-acyl-carrierprotein- + 2-methylbutyryl-ACP → CO2 + ACP + 4-methyl-3-oxo-hexanoyl-ACP  (cytosol)
   Genes: CTN_RS08860

16. 2-methylpropionyl-CoA:[acyl-carrier-protein] transferase, EC 2.3.1.0
   Isobutyryl-CoA + ACP ⇌ CoA + H+ + isobutyryl-ACP  (cytosol)
   Genes: CTN_RS08880

17. 2-methylpropionyl-ACP:malonyl-[acyl-carrier-protein] C-acyltransferase (decarboxylating), EC 2.3.1.0
   Malonyl-acyl-carrierprotein- + isobutyryl-ACP → CO2 + ACP + 4-methyl-3-oxo-pentanoyl-ACP  (cytosol)
   Genes: CTN_RS08860

18. 14-methyl-hexa-decanoyl-ACP:[acyl-carrier-protein] transferase, EC 2.3.1.0
   CoA + 2 H+ + 14-methyl-hexa-decanoyl-ACP ⇌ fa12coa + ACP  (cytosol)
   Genes: CTN_RS08880

19. anteisoheptadecanoyl-1-acylglycerol-3-phosphate O-acyltransferase, EC 2.3.1.51
   fa12coa + 1-anteisoheptadecanoyl-sn-glycerol 3-phosphate → CoA + H+ + 1,2-dianteisoheptadecanoyl-sn-glycerol 3-phosphate  (cytosol)
   Genes: CTN_RS04345

20. anteisoheptadecanoyl-Diacylglycerol kinase, EC 2.7.1.107
   ATP + 1,2-Dianteisoheptadecanoyl-sn-glycerol ⇌ ADP + 1,2-dianteisoheptadecanoyl-sn-glycerol 3-phosphate  (cytosol)
   Genes: CTN_RS01290

21. anteisoheptadecanoyl-phosphatidate cytidylyltransferase, EC 2.7.7.41
   CTP + 1,2-dianteisoheptadecanoyl-sn-glycerol 3-phosphate ⇌ PPi + H+ + CDP-1,2-dianteisoheptadecanoylglycerol  (cytosol)
   Genes: CTN_RS05945

22. anteisoheptadecanoyl-CDPdiacylglycerol:sn-glycerol-3-phosphate 3-phosphatidyltransferase, EC 2.7.8.5
   Glycerol-3-phosphate + CDP-1,2-dianteisoheptadecanoylglycerol ⇌ CMP + Dianteisoheptadecanoylphosphatidylglycerophosphate  (cytosol)
   Genes: CTN_RS03920

23. anteisoheptadecanoyl-Phosphatidylglycerophosphate phosphohydrolase, EC 3.1.3.27
   H2O + Dianteisoheptadecanoylphosphatidylglycerophosphate → Phosphate + H+ + Dianteisoheptadecanoylphosphatidylglycerol  (cytosol)

24. anteisoheptadecanoyl-cardiolipin synthase
   2 Dianteisoheptadecanoylphosphatidylglycerol → Glycerol + Anteisoheptadecanoylcardiolipin (B. subtilis)  (cytosol)

25. GramNegativeBiomass auto biomass
   35.5403 H2O + 40.1102 ATP + 0.00309647 NAD + 0.00309647 NADP + 0.00309647 CoA + 0.00309647 FAD + 0.00309647 Pyridoxal phosphate + 0.00309647 S-Adenosyl-L-methionine + 0.219088 L-Glutamate + 0.00309647 Heme + 0.00309647 Mn2+ + 0.50987 Glycine + 0.00309647 Zn2+ + 0.427934 L-Alanine + 0.135407 GTP + 0.285438 L-Lysine + 0.200831 L-Aspartate + 0.00309647 GSH + 0.00309647 Sulfate + 0.246697 L-Arginine + 0.0841036 CTP + 0.219088 L-Glutamine + 0.179456 L-Serine + 0.00309647 TPP + 0.00309647 Cu2+ + 0.127801 L-Methionine + 0.0908319 UTP + 0.00309647 Ca2+ + 0.0472019 L-Tryptophan + 0.154519 L-Phenylalanine + 0.120677 L-Tyrosine + 0.0761465 L-Cysteine + 0.00309647 Tetrahydrofolate + 0.00309647 Cl- + 0.375389 L-Leucine + 0.0170145 dATP + 0.00309647 Putrescine + 0.0792636 L-Histidine + 0.184355 L-Proline + 0.200831 L-Asparagine + 0.00309647 Co2+ + 0.352233 L-Valine + 0.211073 L-Threonine + 0.00309647 Calomide + 0.00309647 10-Formyltetrahydrofolate + 0.00309647 K+ + 0.00309647 Riboflavin + 0.0150279 dGTP + 0.00309647 Mg + 0.00309647 Spermidine + 0.241799 L-Isoleucine + 0.00309647 5-Methyltetrahydrofolate + 0.0150279 dCTP + 0.0170145 TTP + 0.00309647 Siroheme + 0.0250106 Bactoprenyl diphosphate + 0.00309647 Fe2+ + 0.00309647 fe3 + 0.00309647 ACP + 0.00309647 2-Demethylmenaquinone 8 + 0.0250106 core oligosaccharide lipid A + 0.00309647 Menaquinone 8 + 0.010648 phosphatidylethanolamine dioctadecanoyl + 0.010648 Phosphatidylglycerol dioctadecanoyl + 0.00309647 Ubiquinone-8 + 0.0250106 Peptidoglycan polymer (n subunits) + 0.010648 Diisoheptadecanoylphosphatidylethanolamine + 0.010648 Dianteisoheptadecanoylphosphatidylethanolamine + 0.010648 Diisoheptadecanoylphosphatidylglycerol + 0.010648 Dianteisoheptadecanoylphosphatidylglycerol + 0.010648 Stearoylcardiolipin (B. subtilis) + 0.010648 Isoheptadecanoylcardiolipin (B. subtilis) + 0.010648 Anteisoheptadecanoylcardiolipin (B. subtilis) + Protein biosynthesis + DNA replication + RNA transcription → 40 ADP + 39.9969 Phosphate + 0.484603 PPi + 40 H+ + 0.00309647 Dimethylbenzimidazole + 0.00309647 Cobinamide + Biomass + 0.00309647 apo-ACP + 0.0250106 Peptidoglycan polymer (n-1 subunits)  (cytosol)

26. Peptidoglycan subunit synthesis
   Undecaprenyl-diphospho-N-acetylmuramoyl--N-acetylglucosamine-L-ala-D-glu-meso-2-6-diaminopimeloyl-D-ala-D-ala + Peptidoglycan polymer (n-1 subunits) ⇌ Bactoprenyl diphosphate + Peptidoglycan polymer (n subunits)  (cytosol)
   Genes: CTN_RS08430

27. anteisoheptadecanoyl-CDPdiacylglycerol-serine O-phosphatidyltransferase, EC 2.7.8.8
   L-Serine + CDP-1,2-dianteisoheptadecanoylglycerol → CMP + 2 H+ + Dianteisoheptadecanoylphosphatidylserine  (cytosol)

28. anteisoheptadecanoyl-phosphatidylserine decarboxylase, EC 4.1.1.65
   2 H+ + Dianteisoheptadecanoylphosphatidylserine → CO2 + Dianteisoheptadecanoylphosphatidylethanolamine  (cytosol)

29. anteisoheptadecanoyl-glycerol-3-phosphate O-acyltransferase, EC 2.3.1.15
   Glycerol-3-phosphate + fa12coa → CoA + 1-anteisoheptadecanoyl-sn-glycerol 3-phosphate  (cytosol)
   Genes: CTN_RS02715 and CTN_RS05185 and CTN_RS09655

30. 12-methyl-tetra-decanoyl-ACP:[acyl-carrier-protein] transferase, EC 2.3.1.0
   CoA + 2 H+ + 12-methyl-tetra-decanoyl-ACP ⇌ fa4coa + ACP  (cytosol)
   Genes: CTN_RS08880

31. anteisopentadecanoyl-glycerol-3-phosphate O-acyltransferase, EC 2.3.1.15
   Glycerol-3-phosphate + fa4coa → CoA + 1-anteisopentadecanoyl-sn-glycerol 3-phosphate  (cytosol)
   Genes: CTN_RS02715 and CTN_RS09655 and CTN_RS05185

32. anteisopentadecanoyl-1-acylglycerol-3-phosphate O-acyltransferase, EC 2.3.1.51
   fa4coa + 1-anteisopentadecanoyl-sn-glycerol 3-phosphate → CoA + H+ + 1,2-dianteisopentadecanoyl-sn-glycerol 3-phosphate  (cytosol)
   Genes: CTN_RS04345

33. anteisopentadecanoyl-phosphatidate cytidylyltransferase, EC 2.7.7.41
   CTP + 1,2-dianteisopentadecanoyl-sn-glycerol 3-phosphate ⇌ PPi + H+ + CDP-1,2-dianteisopentadecanoylglycerol  (cytosol)
   Genes: CTN_RS05945

34. anteisopentadecanoyl-CDPdiacylglycerol:sn-glycerol-3-phosphate 3-phosphatidyltransferase, EC 2.7.8.5
   Glycerol-3-phosphate + CDP-1,2-dianteisopentadecanoylglycerol ⇌ CMP + Dianteisopentadecanoylphosphatidylglycerophosphate  (cytosol)
   Genes: CTN_RS03920

35. anteisopentadecanoyl-Diacylglycerol kinase, EC 2.7.1.107
   ATP + 1,2-Dianteisopentadecanoyl-sn-glycerol ⇌ ADP + 1,2-dianteisopentadecanoyl-sn-glycerol 3-phosphate  (cytosol)
   Genes: CTN_RS01290

36. 12-methyl-tridecanoyl-ACP:[acyl-carrier-protein] transferase, EC 2.3.1.0
   CoA + 2 H+ + 12-methyl-tridecanoyl-ACP ⇌ fa1coa + ACP  (cytosol)
   Genes: CTN_RS08880

37. isotetradecanoyl-1-acylglycerol-3-phosphate O-acyltransferase, EC 2.3.1.51
   fa1coa + 1-isotetradecanoyl-sn-glycerol 3-phosphate → CoA + H+ + 1,2-diisotetradecanoyl-sn-glycerol 3-phosphate  (cytosol)
   Genes: CTN_RS04345

38. isotetradecanoyl-phosphatidate cytidylyltransferase, EC 2.7.7.41
   CTP + 1,2-diisotetradecanoyl-sn-glycerol 3-phosphate ⇌ PPi + H+ + CDP-1,2-diisotetradecanoylglycerol  (cytosol)
   Genes: CTN_RS05945

39. isotetradecanoyl-CDPdiacylglycerol:sn-glycerol-3-phosphate 3-phosphatidyltransferase, EC 2.7.8.5
   Glycerol-3-phosphate + CDP-1,2-diisotetradecanoylglycerol ⇌ CMP + Diisotetradecanoylphosphatidylglycerophosphate  (cytosol)
   Genes: CTN_RS03920

40. isotetradecanoyl-Diacylglycerol kinase, EC 2.7.1.107
   ATP + 1,2-Diisotetradecanoyl-sn-glycerol ⇌ ADP + 1,2-diisotetradecanoyl-sn-glycerol 3-phosphate  (cytosol)
   Genes: CTN_RS01290

41. isotetradecanoyl-glycerol-3-phosphate O-acyltransferase, EC 2.3.1.15
   Glycerol-3-phosphate + fa1coa → CoA + 1-isotetradecanoyl-sn-glycerol 3-phosphate  (cytosol)
   Genes: CTN_RS02715 and CTN_RS05185 and CTN_RS09655

42. 15-methyl-hexa-decanoyl-ACP:[acyl-carrier-protein] transferase, EC 2.3.1.0
   CoA + 2 H+ + 15-methyl-hexa-decanoyl-ACP ⇌ fa11coa + ACP  (cytosol)
   Genes: CTN_RS08880

43. isoheptadecanoyl-glycerol-3-phosphate O-acyltransferase, EC 2.3.1.15
   Glycerol-3-phosphate + fa11coa → CoA + 1-isoheptadecanoyl-sn-glycerol 3-phosphate  (cytosol)
   Genes: CTN_RS02715 and CTN_RS09655 and CTN_RS05185

44. isoheptadecanoyl-1-acylglycerol-3-phosphate O-acyltransferase, EC 2.3.1.51
   fa11coa + 1-isoheptadecanoyl-sn-glycerol 3-phosphate → CoA + H+ + 1,2-diisoheptadecanoyl-sn-glycerol 3-phosphate  (cytosol)
   Genes: CTN_RS04345

45. isoheptadecanoyl-Diacylglycerol kinase, EC 2.7.1.107
   ATP + 1,2-Diisoheptadecanoyl-sn-glycerol ⇌ ADP + 1,2-diisoheptadecanoyl-sn-glycerol 3-phosphate  (cytosol)
   Genes: CTN_RS01290

46. isoheptadecanoyl-phosphatidate cytidylyltransferase, EC 2.7.7.41
   CTP + 1,2-diisoheptadecanoyl-sn-glycerol 3-phosphate ⇌ PPi + H+ + CDP-1,2-diisoheptadecanoylglycerol  (cytosol)
   Genes: CTN_RS05945

47. isoheptadecanoyl-CDPdiacylglycerol:sn-glycerol-3-phosphate 3-phosphatidyltransferase, EC 2.7.8.5
   Glycerol-3-phosphate + CDP-1,2-diisoheptadecanoylglycerol ⇌ CMP + Diisoheptadecanoylphosphatidylglycerophosphate  (cytosol)
   Genes: CTN_RS03920

48. isoheptadecanoyl-Phosphatidylglycerophosphate phosphohydrolase, EC 3.1.3.27
   H2O + Diisoheptadecanoylphosphatidylglycerophosphate → Phosphate + H+ + Diisoheptadecanoylphosphatidylglycerol  (cytosol)

49. isoheptadecanoyl-cardiolipin synthase
   2 Diisoheptadecanoylphosphatidylglycerol → Glycerol + Isoheptadecanoylcardiolipin (B. subtilis)  (cytosol)

50. isoheptadecanoyl-CDPdiacylglycerol-serine O-phosphatidyltransferase, EC 2.7.8.8
   L-Serine + CDP-1,2-diisoheptadecanoylglycerol → CMP + 2 H+ + Diisoheptadecanoylphosphatidylserine  (cytosol)

51. isoheptadecanoyl-phosphatidylserine decarboxylase, EC 4.1.1.65
   2 H+ + Diisoheptadecanoylphosphatidylserine → CO2 + Diisoheptadecanoylphosphatidylethanolamine  (cytosol)

52. 14-methyl-pentadecanoyl-ACP:[acyl-carrier-protein] transferase, EC 2.3.1.0
   CoA + 2 H+ + 14-methyl-pentadecanoyl-ACP ⇌ fa6coa + ACP  (cytosol)
   Genes: CTN_RS08880

53. isohexadecanoyl-1-acylglycerol-3-phosphate O-acyltransferase, EC 2.3.1.51
   fa6coa + 1-isohexadecanoyl-sn-glycerol 3-phosphate → CoA + H+ + 1,2-diisohexadecanoyl-sn-glycerol 3-phosphate  (cytosol)
   Genes: CTN_RS04345

54. isohexadecanoyl-phosphatidate cytidylyltransferase, EC 2.7.7.41
   CTP + 1,2-diisohexadecanoyl-sn-glycerol 3-phosphate ⇌ PPi + H+ + CDP-1,2-diisohexadecanoylglycerol  (cytosol)
   Genes: CTN_RS05945

55. isohexadecanoyl-CDPdiacylglycerol:sn-glycerol-3-phosphate 3-phosphatidyltransferase, EC 2.7.8.5
   Glycerol-3-phosphate + CDP-1,2-diisohexadecanoylglycerol ⇌ CMP + Diisohexadecanoylphosphatidylglycerophosphate  (cytosol)
   Genes: CTN_RS03920

56. isohexadecanoyl-Diacylglycerol kinase, EC 2.7.1.107
   ATP + 1,2-Diisohexadecanoyl-sn-glycerol ⇌ ADP + 1,2-diisohexadecanoyl-sn-glycerol 3-phosphate  (cytosol)
   Genes: CTN_RS01290

57. isohexadecanoyl-glycerol-3-phosphate O-acyltransferase, EC 2.3.1.15
   Glycerol-3-phosphate + fa6coa → CoA + 1-isohexadecanoyl-sn-glycerol 3-phosphate  (cytosol)
   Genes: CTN_RS02715 and CTN_RS09655 and CTN_RS05185

58. 3-methylbutanoyl-CoA:[acyl-carrier-protein] transferase, EC 2.3.1.0
   Isovaleryl-CoA + ACP ⇌ CoA + H+ + isovaleryl-ACP  (cytosol)
   Genes: CTN_RS08880

59. 3-methylbutanoyl-ACP:malonyl-[acyl-carrier-protein] C-acyltransferase (decarboxylating), EC 2.3.1.0
   Malonyl-acyl-carrierprotein- + isovaleryl-ACP → CO2 + ACP + 5-methyl-3-oxo-hexanoyl-ACP  (cytosol)
   Genes: CTN_RS08860

60. 5-methyl-3-oxo-hexanoyl-ACP:NADP+ oxidoreductase, EC 1.1.1.0
   NADPH + H+ + 5-methyl-3-oxo-hexanoyl-ACP ⇌ NADP + 5-methyl-3-hydroxy-hexanoyl-ACP  (cytosol)
   Genes: CTN_RS01805 and CTN_RS07035 and CTN_RS04500 and CTN_RS01135 and CTN_RS01905

61. 5-methyl-3-hydroxy-hexanoyl-ACP hydro-lyase, EC 4.2.1.0
   5-methyl-3-hydroxy-hexanoyl-ACP → H2O + 5-methyl-trans-hex-2-enoyl-ACP  (cytosol)

62. 5-methyl-trans-hex-2-enoyl-ACP:NAD+ oxidoreductase (A-specific), EC 1.3.1.0
   NADH + H+ + 5-methyl-trans-hex-2-enoyl-ACP → NAD + 5-methyl-hexanoyl-ACP  (cytosol)

63. 5-methyl-hexanoyl-ACP:malonyl-[acyl-carrier-protein] C-acyltransferase (decarboxylating), EC 2.3.1.0
   Malonyl-acyl-carrierprotein- + 5-methyl-hexanoyl-ACP → CO2 + ACP + 7-methyl-3-oxo-octanoyl-ACP  (cytosol)
   Genes: CTN_RS08860

64. 7-methyl-3-oxo-octanoyl-ACP:NADP+ oxidoreductase, EC 1.1.1.0
   NADPH + H+ + 7-methyl-3-oxo-octanoyl-ACP ⇌ NADP + 7-methyl-3-hydroxy-octanoyl-ACP  (cytosol)
   Genes: CTN_RS01805 and CTN_RS07035 and CTN_RS04500 and CTN_RS01135 and CTN_RS01905

65. 7-methyl-3-hydroxy-octanoyl-ACP hydro-lyase, EC 4.2.1.0
   7-methyl-3-hydroxy-octanoyl-ACP → H2O + 7-methyl-trans-oct-2-enoyl-ACP  (cytosol)

66. 7-methyl-trans-oct-2-enoyl-ACP:NAD+ oxidoreductase (A-specific), EC 1.3.1.0
   NADH + H+ + 7-methyl-trans-oct-2-enoyl-ACP → NAD + 7-methyl-octanoyl-ACP  (cytosol)

67. 7-methyl-octanoyl-ACP:malonyl-[acyl-carrier-protein] C-acyltransferase (decarboxylating), EC 2.3.1.0
   Malonyl-acyl-carrierprotein- + 7-methyl-octanoyl-ACP → CO2 + ACP + 9-methyl-3-oxo-decanoyl-ACP  (cytosol)
   Genes: CTN_RS08860

68. 9-methyl-3-oxo-decanoyl-ACP:NADP+ oxidoreductase, EC 1.1.1.0
   NADPH + H+ + 9-methyl-3-oxo-decanoyl-ACP ⇌ NADP + 9-methyl-3-hydroxy-decanoyl-ACP  (cytosol)
   Genes: CTN_RS01805 and CTN_RS07035 and CTN_RS04500 and CTN_RS01135 and CTN_RS01905

69. 9-methyl-3-hydroxy-decanoyl-ACP hydro-lyase, EC 4.2.1.0
   9-methyl-3-hydroxy-decanoyl-ACP → H2O + 9-methyl-trans-dec-2-enoyl-ACP  (cytosol)

70. 9-methyl-trans-dec-2-enoyl-ACP:NAD+ oxidoreductase (A-specific), EC 1.3.1.0
   NADH + H+ + 9-methyl-trans-dec-2-enoyl-ACP → NAD + 9-methyl-decanoyl-ACP  (cytosol)

71. 9-methyl-decanoyl-ACP:malonyl-[acyl-carrier-protein] C-acyltransferase (decarboxylating), EC 2.3.1.0
   Malonyl-acyl-carrierprotein- + 9-methyl-decanoyl-ACP → CO2 + ACP + 11-methyl-3-oxo-dodecanoyl-ACP  (cytosol)
   Genes: CTN_RS08860

72. 11-methyl-3-oxo-dodecanoyl-ACP:NADP+ oxidoreductase, EC 1.1.1.0
   NADPH + H+ + 11-methyl-3-oxo-dodecanoyl-ACP ⇌ NADP + 11-methyl-3-hydroxy-dodecanoyl-ACP  (cytosol)
   Genes: CTN_RS01805 and CTN_RS07035 and CTN_RS04500 and CTN_RS01135 and CTN_RS01905

73. 11-methyl-3-hydroxy-dodecanoyl-ACP hydro-lyase, EC 4.2.1.0
   11-methyl-3-hydroxy-dodecanoyl-ACP → H2O + 11-methyl-trans-dodec-2-enoyl-ACP  (cytosol)

74. 11-methyl-trans-dodec-2-enoyl-ACP:NAD+ oxidoreductase (A-specific), EC 1.3.1.0
   NADH + H+ + 11-methyl-trans-dodec-2-enoyl-ACP → NAD + 11-methyl-dodecanoyl-ACP  (cytosol)

75. 11-methyl-dodecanoyl-ACP:malonyl-[acyl-carrier-protein] C-acyltransferase (decarboxylating), EC 2.3.1.0
   Malonyl-acyl-carrierprotein- + 11-methyl-dodecanoyl-ACP → CO2 + ACP + 13-methyl-3-oxo-tetra-decanoyl-ACP  (cytosol)
   Genes: CTN_RS08860

76. 13-methyl-3-oxo-tetra-decanoyl-ACP:NADP+ oxidoreductase, EC 1.1.1.0
   NADPH + H+ + 13-methyl-3-oxo-tetra-decanoyl-ACP ⇌ NADP + 13-methyl-3-hydroxy-tetra-decanoyl-ACP  (cytosol)
   Genes: CTN_RS01805 and CTN_RS07035 and CTN_RS04500 and CTN_RS01135 and CTN_RS01905

77. 13-methyl-3-hydroxy-tetra-decanoyl-ACP hydro-lyase, EC 4.2.1.0
   13-methyl-3-hydroxy-tetra-decanoyl-ACP → H2O + 13-methyl-trans-tetra-dec-2-enoyl-ACP  (cytosol)

78. 13-methyl-trans-tetra-dec-2-enoyl-ACP:NAD+ oxidoreductase (A-specific), EC 1.3.1.0
   NADH + H+ + 13-methyl-trans-tetra-dec-2-enoyl-ACP → NAD + 13-methyl-tetra-decanoyl-ACP  (cytosol)

79. 13-methyl-tetra-decanoyl-ACP:malonyl-[acyl-carrier-protein] C-acyltransferase (decarboxylating), EC 2.3.1.0
   Malonyl-acyl-carrierprotein- + 13-methyl-tetra-decanoyl-ACP → CO2 + ACP + 15-methyl-3-oxo-hexa-decanoyl-ACP  (cytosol)
   Genes: CTN_RS08860

80. 15-methyl-3-oxo-hexa-decanoyl-ACP:NADP+ oxidoreductase, EC 1.1.1.0
   NADPH + H+ + 15-methyl-3-oxo-hexa-decanoyl-ACP ⇌ NADP + 15-methyl-3-hydroxy-hexa-decanoyl-ACP  (cytosol)
   Genes: CTN_RS01805 and CTN_RS07035 and CTN_RS04500 and CTN_RS01135 and CTN_RS01905

81. 15-methyl-3-hydroxy-hexa-decanoyl-ACP hydro-lyase, EC 4.2.1.0
   15-methyl-3-hydroxy-hexa-decanoyl-ACP → H2O + 15-methyl-trans-hexa-dec-2-enoyl-ACP  (cytosol)

82. 15-methyl-trans-hexa-dec-2-enoyl-ACP:NAD+ oxidoreductase (A-specific), EC 1.3.1.0
   NADH + H+ + 15-methyl-trans-hexa-dec-2-enoyl-ACP → NAD + 15-methyl-hexa-decanoyl-ACP  (cytosol)

83. 4-methyl-3-oxo-pentanoyl-ACP:NADP+ oxidoreductase, EC 1.1.1.0
   NADPH + H+ + 4-methyl-3-oxo-pentanoyl-ACP ⇌ NADP + 4-methyl-3-hydroxy-pentanoyl-ACP  (cytosol)
   Genes: CTN_RS01805 and CTN_RS07035 and CTN_RS04500 and CTN_RS01135 and CTN_RS01905

84. 4-methyl-3-oxo-hexanoyl-ACP:NADP+ oxidoreductase, EC 1.1.1.0
   NADPH + H+ + 4-methyl-3-oxo-hexanoyl-ACP ⇌ NADP + 4-methyl-3-hydroxy-hexanoyl-ACP  (cytosol)
   Genes: CTN_RS01805 and CTN_RS07035 and CTN_RS04500 and CTN_RS01135 and CTN_RS01905

85. 4-methyl-3-hydroxy-hexanoyl-ACP hydro-lyase, EC 4.2.1.0
   4-methyl-3-hydroxy-hexanoyl-ACP → H2O + 4-methyl-trans-hex-2-enoyl-ACP  (cytosol)

86. 4-methyl-trans-hex-2-enoyl-ACP:NAD+ oxidoreductase (A-specific), EC 1.3.1.0
   NADH + H+ + 4-methyl-trans-hex-2-enoyl-ACP → NAD + 4-methyl-hexanoyl-ACP  (cytosol)

87. 4-methyl-hexanoyl-ACP:malonyl-[acyl-carrier-protein] C-acyltransferase (decarboxylating), EC 2.3.1.0
   Malonyl-acyl-carrierprotein- + 4-methyl-hexanoyl-ACP → CO2 + ACP + 6-methyl-3-oxo-octanoyl-ACP  (cytosol)
   Genes: CTN_RS08860